One subsystem of AUG15_reduced_model_CF_ZeLa_P8_Bio144 (LewisLabUCSD/iCHO3K), a genome-scale metabolic model of an organism or community that the file does not name: 4 reactions and 43 genes.

1. cytochrome c oxidase, mitochondrial Complex IV
   7.92 H+ [mitochondrion] + o2 [mitochondrion] + 4 ferrocytochrome c [mitochondrion] → 1.96 h2o [mitochondrion] + 4 ferricytochrome c [mitochondrion] + 4 H+ [mitochondrial intermembrane space] + 0.02 superoxide anion [mitochondrion]
   Genes: COX1 and COX2 and COX3 and LOC100770670 and LOC100757022 and LOC100765757 and LOC100768321 and LOC100764001 and LOC100757101 and (LOC100766809 or LOC100768457) and LOC113837268 and LOC103161269 and (LOC100756540 or LOC100767351) and (LOC100764866 or LOC100772782) and LOC103158861 and (LOC100756118 or LOC100759281) and LOC100755207 and LOC100767292 and LOC100764018 and LOC100762701 and LOC100761465 and LOC100759549 and LOC100766959 and LOC100761903 and LOC100756398 and LOC100763079 and LOC100772471 and LOC100751499 and LOC100758725 and LOC100758878 and LOC100768660 and LOC100769017

2. Complex II reaction for respiratory chain
   ubiquinone-10 + FADH2 → ubiquinol-10 + FAD  (mitochondrion)
   Genes: Etfdh or (Etfb and Etfa)

3. inorganic diphosphatase, EC 3.6.1.1
   diphosphate + h2o → H+ + 2 phosphate  (cytosol)
   Genes: Ppa1 or Lhpp or Prune1

4. inorganic diphosphatase, EC 3.6.1.1
   h2o + diphosphate → H+ + 2 phosphate  (mitochondrion)
   Genes: LOC100756805

Subsystem: OXIDATIVE PHOSPHORYLATION